Phenylalanine metabolism in Staphylococcus epidermidis NIH05005
Subsystem of AGORA2 Staphylococcus epidermidis NIH05005, a genome-scale metabolic model of Staphylococcus epidermidis NIH05005, version 2.01. It holds 12 reactions and 13 genes.

1. 3-deoxy-D-arabino-heptulosonate 7-phosphate synthetase, EC 4.1.2.15
   D-Erythrose 4-phosphate + H2O + Phosphoenolpyruvate => 2-Dehydro-3-deoxy-D-arabino-heptonate 7-phosphate + phosphate  (cytosol)
   Genes: HMPREF9974_RS03380 and unknown genes

2. 3-dehydroquinate synthase, EC 4.2.3.4
   2-Dehydro-3-deoxy-D-arabino-heptonate 7-phosphate => 3-Dehydroquinate + phosphate  (cytosol)
   Genes: aroB or HMPREF9974_RS09155

3. 3-dehydroquinate dehydratase, irreversible, EC 4.2.1.10
   3-Dehydroquinate => 3-Dehydroshikimate + H2O  (cytosol)
   Genes: HMPREF9974_RS01855

4. shikimate dehydrogenase, EC 1.1.1.25
   3-Dehydroshikimate + H+ + NADPH <=> NADP+ + Shikimate  (cytosol)
   Genes: HMPREF9974_RS08555 or WP_002469510.1

5. shikimate kinase, EC 2.7.1.71
   ATP + Shikimate => ADP + H+ + Shikimate 5-phosphate  (cytosol)
   Genes: 979220.3.581_1.peg

6. 3-phosphoshikimate 1-carboxyvinyltransferase, EC 2.5.1.19
   Phosphoenolpyruvate + Shikimate 5-phosphate <=> 5-O-(1-Carboxyvinyl)-3-phosphoshikimate + phosphate  (cytosol)
   Genes: 979220.3.514_6.peg

7. chorismate synthase, EC 4.2.3.5
   5-O-(1-Carboxyvinyl)-3-phosphoshikimate => chorismate + phosphate  (cytosol)
   Genes: 979220.3.516.peg

8. chorismate mutase, EC 5.4.99.5
   chorismate => Prephenate  (cytosol)
   Genes: 979220.3.1707_10.peg

9. L-arogenate:2-oxoglutarate aminotransferase, EC 2.6.1.57
   L-Arogenate + Oxaloacetate <=> L-aspartate + Prephenate  (cytosol)
   Genes: 979220.3.1652_21.peg

10. prephenate dehydratase, EC 4.2.1.51
   H+ + Prephenate => CO2 + H2O + keto-phenylpyruvate  (cytosol)
   Genes: 979220.3.1633_13.peg

11. D-Phenylalanine:2-oxoglutarate aminotransferase
   2-Oxoglutarate + D-Phenylalanine <=> D-Glutamate + keto-phenylpyruvate  (cytosol)
   Genes: dat

12. Phenylalanine Transaminase, EC 2.6.1.1, 2.6.1.42, 2.6.1.5, 2.6.1.57, 2.6.1.58, 2.6.1.9
   2-Oxoglutarate + L-phenylalanine <=> L-glutamate + keto-phenylpyruvate  (cytosol)
   Genes: 979220.3.1652_21.peg